Cardiolipin Biosynthesis CL(i-13:0/i-12:0/a-25:0/i-18:0)[rac] (SMP0431919)

Organism: Mus musculus
Category: Metabolite Pathway / Metabolic

Description:
Cardiolipin (CL) is an important component of the inner mitochondrial membrane where it constitutes about 20% of the total lipid composition. It is essential for the optimal function of numerous enzymes that are involved in mitochondrial energy metabolism (Wikipedia). Cardiolipin biosynthesis occurs mainly in the mitochondria, but there also exists an alternative synthesis route for CDP-diacylglycerol that takes place in the endoplasmic reticulum. This second route may supplement this pathway. All membrane-localized enzymes are coloured dark green in the image. First, dihydroxyacetone phosphate (or glycerone phosphate) from glycolysis is used by the cytosolic enzyme glycerol-3-phosphate dehydrogenase [NAD(+)] to synthesize sn-glycerol 3-phosphate. Second, the mitochondrial outer membrane enzyme glycerol-3-phosphate acyltransferase esterifies an acyl-group to the sn-1 position of sn-glycerol 3-phosphate to form 1-acyl-sn-glycerol 3-phosphate (lysophosphatidic acid or LPA). Third, the enzyme 1-acyl-sn-glycerol-3-phosphate acyltransferase converts LPA into phosphatidic acid (PA or 1,2-diacyl-sn-glycerol 3-phosphate) by esterifying an acyl-group to the sn-2 position of the glycerol backbone. PA is then transferred to the inner mitochondrial membrane to continue cardiolipin synthesis. Fourth, magnesium-dependent phosphatidate cytidylyltransferase catalyzes the conversion of PA into CDP-diacylglycerol. Fifth, CDP-diacylglycerol--glycerol-3-phosphate 3-phosphatidyltransferase synthesizes phosphatidylglycerophosphate (PGP). Sixth, phosphatidylglycerophosphatase and protein-tyrosine phosphatase dephosphorylates PGP to form phosphatidylglycerol (PG). Last, cardiolipin synthase catalyzes the synthesis of cardiolipin by transferring a phosphatidyl group from a second CDP-diacylglycerol to PG. It requires a divalent metal cation cofactor.

References:
PMID 3027100, PMID 3755721, PMID 3015943, PMID 1721057, PMID 16682971, PMID 16141072